# Sulfur Metabolism (Isethionate) (SMP0445001)

Organism: Raoultella planticola ATCC 33531
Category: Metabolite Pathway / Metabolic
Propagated by homology from SMP0000943

## Summary
The sulfur metabolism pathway starts in three possible ways. The first is the uptake of sulfate through an active transport reaction via a sulfate transport system containing an ATP-binding protein which hydrolyses ATP. Sulfate is converted by the sulfate adenylyltransferase enzymatic complex to adenosine phosphosulfate through the addition of adenine from a molecule of ATP, along with one phosphate group. Adenosine phosphosulfate is further converted to phoaphoadenosine phosphosulfate through an ATP hydrolysis and dehydrogenation reaction by the adenylyl-sulfate kinase. Phoaphoadenosine phosphosulfate is finally dehydrogenated and converted to sulfite by phosphoadenosine phosphosulfate reductase. This reaction requires magnesium, and adenosine 3',5'-diphosphate is the bi-product. A thioredoxin is also oxidized. Sulfite can also be produced from the dehydrogenation of cyanide along with the conversion of thiosulfate to thiocyanate by the thiosulfate sulfurtransferase enzymatic complex. Sulfite next undergoes a series of reactions that lead to the production of pyruvic acid, which is a precursor for pathways such as gluconeogenesis. The first reaction in this series is the conversion of sulfite to hydrogen sulfide through hygrogenation and the deoxygenation of sulfite to form a water molecule. The reaction is catalyzed by the sulfite reductase [NADPH] flavoprotein alpha and beta components. Siroheme, 4Fe-4S, flavin mononucleotide, and FAD function as cofactors or prosthetic groups. Hydrogen sulfide next undergoes dehydrogenation in a reversible reaction to form L-Cysteine and acetic acid, via the cysteine synthase complex and the coenzyme pyridoxal 5'-phosphate. L-Cysteine is dehydrogenated and converted to 2-aminoacrylic acid (a bronsted acid) and hydrogen sulfide(which may be reused) by a larger enzymatic complex composed of cysteine synthase A/B, protein malY, cystathionine-β-lyase, and tryptophanase, along with the coenzyme pyridoxal 5'-phosphate. 2-aminoacrylic acid isomerizes to 2-iminopropanoate, which along with a water molecule and a hydrogen ion is lastly converted to pyruvic acid and ammonium in a spontaneous fashion. The second possible initial starting point for sulfur metabolism is the import of taurine(an alternate sulfur source) into the cytoplasm via the taurine ABC transporter complex. Taurine, oxoglutaric acid, and oxygen are converted to sulfite by the alpha-ketoglutarate-dependent taurine dioxygenase. Carbon dioxide, succinic acid, and aminoacetaldehyde are bi-products of this reaction. Sulfite next enters pyruvic acid synthesis as already described. The third variant of sulfur metabolism starts with the import of an alkyl sulfate, in this case 1-butanesulfonate, into the cytoplasm via an aliphatic sulfonate ABC transporter complex which hydrolyses ATP. 1-butanesulfonate is dehydrogenated and along with oxygen is converted to sulfite and betaine aldehyde by the FMNH2-dependent alkanesulfonate monooxygenase enzyme. Water and flavin mononucleotide(which is used in a subsequent reaction as a prosthetic group) are also produced. Sulfite is next converted to pyruvic acid by the process already described.